Cardiolipin Biosynthesis CL(10:0/12:0/i-17:0/20:0) (SMP0176887, PW178579)

Organism: Homo sapiens
Category: Metabolic

Description:
Cardiolipin (CL) is an important component of the inner mitochondrial membrane where it constitutes about 20% of the total lipid composition. It is essential for the optimal function of numerous enzymes that are involved in mitochondrial energy metabolism (Wikipedia). Cardiolipin biosynthesis occurs mainly in the mitochondria, but there also exists an alternative synthesis route for CDP-diacylglycerol that takes place in the endoplasmic reticulum. This second route may supplement this pathway. All membrane-localized enzymes are coloured dark green in the image. First, dihydroxyacetone phosphate (or glycerone phosphate) from glycolysis is used by the cytosolic enzyme glycerol-3-phosphate dehydrogenase [NAD(+)] to synthesize sn-glycerol 3-phosphate. Second, the mitochondrial outer membrane enzyme glycerol-3-phosphate acyltransferase esterifies an acyl-group to the sn-1 position of sn-glycerol 3-phosphate to form 1-acyl-sn-glycerol 3-phosphate (lysophosphatidic acid or LPA). Third, the enzyme 1-acyl-sn-glycerol-3-phosphate acyltransferase converts LPA into phosphatidic acid (PA or 1,2-diacyl-sn-glycerol 3-phosphate) by esterifying an acyl-group to the sn-2 position of the glycerol backbone. PA is then transferred to the inner mitochondrial membrane to continue cardiolipin synthesis. Fourth, magnesium-dependent phosphatidate cytidylyltransferase catalyzes the conversion of PA into CDP-diacylglycerol. Fifth, CDP-diacylglycerol--glycerol-3-phosphate 3-phosphatidyltransferase synthesizes phosphatidylglycerophosphate (PGP). Sixth, phosphatidylglycerophosphatase and protein-tyrosine phosphatase dephosphorylates PGP to form phosphatidylglycerol (PG). Last, cardiolipin synthase catalyzes the synthesis of cardiolipin by transferring a phosphatidyl group from a second CDP-diacylglycerol to PG. It requires a divalent metal cation cofactor.

References:
PMID 16678169, PMID 21173190, PMID 22409430, PMID 16460752, PMID 24549054, PMID 7772607, PMID 14702039, PMID 17974005